Model Exported from COBRA Toolbox (danielriosgarza/hungerGamesModel): Unassigned
Organism: Bacteroides thetaiotaomicron VPI-5482
6 reactions and 7 genes.

1. acetoin dehydrogenase complex (ACTNDH), EC 2.3.1.190
   CoA + NAD+ + (R)-Acetoin <-> H+ + NADH + Acetyl-CoA + Acetaldehyde  (cytoplasm)
   Genes: BT_0309 and BT_0311 and BT_0312

2. ATP maintenance requirement (ATPM), EC 3.6.1.15, 3.6.1.3, 3.6.1.5
   H2O + ATP(4-) -> H+ + phosphate + ADP  (cytoplasm)

3. ferredoxin:NAD+ oxidoreductase (FDNADOX), EC 1.18.1.3
   NAD+ + Reduced ferredoxin <-> H+ + NADH + Oxidized ferredoxin  (cytoplasm)

4. HCO3 equilibration reaction (HCO3E), EC 4.2.1.1
   H2O + CO2 <-> H+ + Bicarbonate  (cytoplasm)
   Genes: BT_1681

5. Thioredoxin reductase (TRDRr), EC 1.8.1.9
   H+ + NADPH + Oxidized thioredoxin <-> NADP+ + Reduced thioredoxin  (cytoplasm)
   Genes: BT_4336

6. URFGTT, EC 2.1.1.-
   S-Adenosyl-L-methionine + 2-Octaprenyl-6-methoxy-1,4-benzoquinone -> H+ + S-Adenosyl-L-homocysteine + 2-Octaprenyl-3-methyl-6-methoxy-1,4-benzoquinone  (cytoplasm)
   Genes: BT_0853 or BT_4216

Genes: BT_0309, BT_0311, BT_0312, BT_1681, BT_4336, BT_0853, BT_4216